Pathway: Metabolic pathways - Sphingobium sp. CAP-1 (part 3 of 5)
KEGG pathway spca01100
Organism: Sphingobium sp. CAP-1 (Prokaryotes > Bacteria > Alphaproteobacteria > Sphingobium)
Genes are placed on KEGG's reference pathway by orthology. The organism may not use every step.
Only part of this genome's gene assignments is listed here.

[Tyrosine degradation, tyrosine => homogentisate (module M00044, partly present)]
3. Homogentisate <=> 4-Maleylacetoacetate. Homogentisate + Oxygen <=> 4-Maleylacetoacetate (R02519, EC 1.13.11.5). Catalysed by homogentisate 1,2-dioxygenase: GL174_15950.
4. 4-Maleylacetoacetate <=> 4-Fumarylacetoacetate (R03181, EC 5.2.1.2). Catalysed by maleylacetoacetate isomerase: maiA (GL174_15960).
5. 4-Fumarylacetoacetate <=> Acetoacetate + Fumarate. Acetoacetate + Fumarate <=> 4-Fumarylacetoacetate + H2O (R01364, EC 3.7.1.2). Catalysed by fumarylacetoacetase: fahA (GL174_15955).

[NAD biosynthesis, aspartate => quinolinate => NAD (module M00115, partly present)]
1. L-Aspartate <=> Iminoaspartate. L-Aspartate + Oxygen <=> Iminoaspartate + Hydrogen peroxide (R00481, EC 1.4.3.16). Catalysed by L-aspartate oxidase: nadB (GL174_08745).
2. Iminoaspartate <=> Quinolinate. Quinolinate + 2 H2O + Orthophosphate <=> Iminoaspartate + Glycerone phosphate (R04292, EC 2.5.1.72). Catalysed by quinolinate synthase: nadA (GL174_08400).
3. Quinolinate <=> Nicotinate D-ribonucleotide. Nicotinate D-ribonucleotide + Diphosphate + CO2 <=> Quinolinate + 5-Phospho-alpha-D-ribose 1-diphosphate (R03348, EC 2.4.2.19). Catalysed by nicotinate-nucleotide pyrophosphorylase (carboxylating): nadC (GL174_08395), nadC (GL174_20795), nadC (GL174_21625).
4. Nicotinate D-ribonucleotide <=> Deamino-NAD+. Reaction R03005.
5. Deamino-NAD+ <=> NAD+. Reaction R00189 or R00257.

[Homoprotocatechuate degradation, homoprotocatechuate => 2-oxohept-3-enedioate (module M00533, partly present)]
1. 3,4-Dihydroxyphenylacetate <=> 2-Hydroxy-5-carboxymethylmuconate semialdehyde. Reaction R03303.
2. 2-Hydroxy-5-carboxymethylmuconate semialdehyde <=> 5-Carboxymethyl-2-hydroxymuconate. 2-Hydroxy-5-carboxymethylmuconate semialdehyde + NAD+ + H2O <=> 5-Carboxymethyl-2-hydroxymuconate + NADH + H+ (R04418, EC 1.1.1.312, 1.2.1.60). Catalysed by 5-carboxymethyl-2-hydroxymuconic-semialdehyde dehydrogenase: hpaE (GL174_14865); 2-hydroxy-4-carboxymuconate semialdehyde hemiacetal dehydrogenase: GL174_18740.
3. 5-Carboxymethyl-2-hydroxymuconate <=> 5-Carboxy-2-oxohept-3-enedioate. Reaction R04379.
4. 5-Carboxy-2-oxohept-3-enedioate <=> 2-Hydroxyhepta-2,4-dienedioate. 5-Carboxy-2-oxohept-3-enedioate <=> 2-Hydroxyhepta-2,4-dienedioate + CO2 (R04380, EC 4.1.1.68). Catalysed by 5-oxopent-3-ene-1,2,5-tricarboxylate decarboxylase / 2-hydroxyhepta-2,4-diene-1,7-dioate isomerase: GL174_14850.
5. 2-Hydroxyhepta-2,4-dienedioate <=> 2-Oxohept-3-enedioate. 2-Oxohept-3-enedioate <=> 2-Hydroxyhepta-2,4-dienedioate (R04134, EC 5.3.3.-). Catalysed by 5-oxopent-3-ene-1,2,5-tricarboxylate decarboxylase / 2-hydroxyhepta-2,4-diene-1,7-dioate isomerase: GL174_14850.

[Isoleucine biosynthesis, pyruvate => 2-oxobutanoate (module M00535, partly present)]
1. Pyruvate <=> (R)-2-Methylmalate. Reaction R07399.
2. (R)-2-Methylmalate <=> 2-Methylmaleate. (R)-2-Methylmalate <=> 2-Methylmaleate + H2O (R03896, EC 4.2.1.35). Catalysed by 3-isopropylmalate/(R)-2-methylmalate dehydratase large subunit: leuC; 3-isopropylmalate/(R)-2-methylmalate dehydratase small subunit: leuD.
3. 2-Methylmaleate <=> D-erythro-3-Methylmalate. 2-Methylmaleate + H2O <=> D-erythro-3-Methylmalate (R03898, EC 4.2.1.35). Catalysed by 3-isopropylmalate/(R)-2-methylmalate dehydratase large subunit: leuC; 3-isopropylmalate/(R)-2-methylmalate dehydratase small subunit: leuD.
4. D-erythro-3-Methylmalate <=> 2-Oxobutanoate. 2-Oxobutanoate + CO2 + NADH + H+ <=> D-erythro-3-Methylmalate + NAD+ (R00994, EC 1.1.1.85). Catalysed by 3-isopropylmalate dehydrogenase: leuB.

[Glycine cleavage system (module M00621, partly present)]
1. Glycine + Lipoylprotein <=> [Protein]-S8-aminomethyldihydrolipoyllysine + CO2. Reaction R03425.
2. [Protein]-S8-aminomethyldihydrolipoyllysine + Tetrahydrofolate <=> Dihydrolipoylprotein + 5,10-Methylenetetrahydrofolate + Ammonia (R04125, EC 2.1.2.10). Catalysed by glycine cleavage system T protein (aminomethyltransferase): gcvT (GL174_02250).
3. Dihydrolipoylprotein <=> Lipoylprotein. Dihydrolipoylprotein + NAD+ <=> Lipoylprotein + NADH + H+ (R03815, EC 1.8.1.4). Catalysed by dihydrolipoyl dehydrogenase: lpdA.
4. From the substrate of step 2: Glycine + Tetrahydrofolate <=> Ammonia + 5,10-Methylenetetrahydrofolate. Glycine + Tetrahydrofolate + NAD+ <=> 5,10-Methylenetetrahydrofolate + Ammonia + CO2 + NADH + H+ (R01221, EC 1.4.1.27). Catalysed by dihydrolipoyl dehydrogenase: lpdA; glycine cleavage system T protein (aminomethyltransferase): gcvT; glycine cleavage system H protein: gcvH (GL174_02255).

[Thiamine biosynthesis, archaea, AIR (+ NAD+) => TMP/TPP (module M00896, partly present)]
1. Glycine + NAD+ <=> ADP-5-ethyl-4-methylthiazole-2-carboxylate. Reaction R12026.
2. ADP-5-ethyl-4-methylthiazole-2-carboxylate <=> 2-(2-Carboxy-4-methylthiazol-5-yl)ethyl phosphate. Reaction R10711.
3. New starting compound: Aminoimidazole ribotide <=> 4-Amino-2-methyl-5-(phosphooxymethyl)pyrimidine. Aminoimidazole ribotide + S-Adenosyl-L-methionine <=> 4-Amino-2-methyl-5-(phosphooxymethyl)pyrimidine + 5'-Deoxyadenosine + L-Methionine + Formate + CO (R03472, EC 4.1.99.17). Catalysed by phosphomethylpyrimidine synthase: thiC (GL174_12340).
4. 4-Amino-2-methyl-5-(phosphooxymethyl)pyrimidine <=> 4-Amino-5-hydroxymethyl-2-methylpyrimidine diphosphate. ATP + 4-Amino-2-methyl-5-(phosphooxymethyl)pyrimidine <=> ADP + 4-Amino-5-hydroxymethyl-2-methylpyrimidine diphosphate (R04509, EC 2.7.4.7). Catalysed by hydroxymethylpyrimidine/phosphomethylpyrimidine kinase: thiD (GL174_07520).
5. 4-Amino-5-hydroxymethyl-2-methylpyrimidine diphosphate + 2-(2-Carboxy-4-methylthiazol-5-yl)ethyl phosphate <=> Thiamin monophosphate. Reaction R10712.
6. Thiamin monophosphate <=> Thiamin diphosphate. ATP + Thiamin monophosphate <=> ADP + Thiamin diphosphate (R00617, EC 2.7.4.16). Catalysed by thiamine-monophosphate kinase: thiL (GL174_11150).

[Guanine ribonucleotide biosynthesis, IMP => GDP,GTP (module M00050, partly present)]
1. IMP <=> Xanthosine 5'-phosphate. IMP + NAD+ + H2O <=> Xanthosine 5'-phosphate + NADH + H+ (R01130, EC 1.1.1.205). Catalysed by IMP dehydrogenase: guaB (GL174_08085).
2. Xanthosine 5'-phosphate <=> GMP. Reaction R01230 or R01231.
3. GMP <=> GDP. Reaction R00332.
4. GDP <=> GTP. ATP + GDP <=> ADP + GTP (R00330, EC 2.7.4.6). Catalysed by nucleoside-diphosphate kinase: GL174_08030.

[CMP-KDO biosynthesis, ribulose-5P => CMP-KDO (module M00063, partly present)]
1. D-Ribulose 5-phosphate <=> D-Arabinose 5-phosphate. Reaction R01530.
2. D-Arabinose 5-phosphate <=> 3-Deoxy-D-manno-octulosonate 8-phosphate. 3-Deoxy-D-manno-octulosonate 8-phosphate + Orthophosphate <=> Phosphoenolpyruvate + D-Arabinose 5-phosphate + H2O (R03254, EC 2.5.1.55). Catalysed by 2-dehydro-3-deoxyphosphooctonate aldolase (KDO 8-P synthase): kdsA (GL174_13065).
3. 3-Deoxy-D-manno-octulosonate 8-phosphate <=> 3-Deoxy-D-manno-octulosonate. Reaction R03350.
4. 3-Deoxy-D-manno-octulosonate <=> CMP-3-deoxy-D-manno-octulosonate. CTP + 3-Deoxy-D-manno-octulosonate <=> Diphosphate + CMP-3-deoxy-D-manno-octulosonate (R03351, EC 2.7.7.38). Catalysed by 3-deoxy-manno-octulosonate cytidylyltransferase (CMP-KDO synthetase): kdsB (GL174_01845).

[Galactose degradation, Leloir pathway, galactose => alpha-D-glucose-1P (module M00632, partly present)]
1. D-Galactose <=> alpha-D-Galactose (R10619, EC 5.1.3.3). Catalysed by aldose 1-epimerase: GL174_03420, GL174_08980.
2. alpha-D-Galactose <=> alpha-D-Galactose 1-phosphate. Reaction R01092.
3. alpha-D-Galactose 1-phosphate + UDP-glucose <=> UDP-alpha-D-galactose + D-Glucose 1-phosphate. Reaction R00955.
4. UDP-alpha-D-galactose <=> UDP-glucose. UDP-glucose <=> UDP-alpha-D-galactose (R00291, EC 5.1.3.2). Catalysed by UDP-glucose 4-epimerase: galE (GL174_06340).

[Further reactions]
  Acetyl-CoA <=> Malonyl-CoA. ATP + Acetyl-CoA + HCO3- <=> ADP + Orthophosphate + Malonyl-CoA (R00742, EC 6.4.1.2). Catalysed by acetyl-CoA carboxylase, biotin carboxylase subunit: accC (GL174_00155); acetyl-CoA carboxylase carboxyl transferase subunit alpha: GL174_07200; acetyl-CoA carboxylase biotin carboxyl carrier protein: accB (GL174_00160).
  Propanoyl-CoA <=> (S)-Methylmalonyl-CoA. ATP + Propanoyl-CoA + HCO3- <=> ADP + Orthophosphate + (S)-Methylmalonyl-CoA (R01859, EC 6.4.1.3). Catalysed by propionyl-CoA carboxylase beta subunit: GL174_04785.
  (R)-Methylmalonyl-CoA <=> Succinyl-CoA (R00833, EC 5.4.99.2). Catalysed by methylmalonyl-CoA mutase: scpA (GL174_04800).
  Malonyl-CoA + Acyl-carrier protein <=> Malonyl-[acyl-carrier protein]. Malonyl-CoA + Acyl-carrier protein <=> CoA + Malonyl-[acyl-carrier protein] (R01626, EC 2.3.1.39). Catalysed by [acyl-carrier-protein] S-malonyltransferase: fabD (GL174_06185).
  4-Hydroxy-2-oxopentanoate <=> Pyruvate + Acetaldehyde. Acetaldehyde + Pyruvate <=> 4-Hydroxy-2-oxopentanoate (R00750, EC 4.1.3.39). Catalysed by 4-hydroxy 2-oxovalerate aldolase: dmpG (GL174_15780).
  2-Oxoglutarate <=> L-Glutamate. L-Glutamate + NADP+ + H2O <=> 2-Oxoglutarate + Ammonia + NADPH + H+ (R00248, EC 1.4.1.13). Catalysed by glutamate synthase (NADPH) large chain: gltB (GL174_13110); glutamate synthase (NADPH) small chain: GL174_13115.
  6-(Hydroxymethyl)-7,8-dihydropterin <=> 6-Hydroxymethyl-7,8-dihydropterin diphosphate. ATP + 6-(Hydroxymethyl)-7,8-dihydropterin <=> AMP + 6-Hydroxymethyl-7,8-dihydropterin diphosphate (R03503, EC 2.7.6.3). Catalysed by 2-amino-4-hydroxy-6-hydroxymethyldihydropteridine diphosphokinase: folK (GL174_04085).
  6-(Hydroxymethyl)-7,8-dihydropterin <=> Dihydropteroate. 6-(Hydroxymethyl)-7,8-dihydropterin + 4-Aminobenzoate <=> Dihydropteroate + H2O (R03066, EC 2.5.1.15). Catalysed by dihydropteroate synthase: folP (GL174_16585).
  6-Hydroxymethyl-7,8-dihydropterin diphosphate <=> Dihydropteroate. 6-Hydroxymethyl-7,8-dihydropterin diphosphate + 4-Aminobenzoate <=> Diphosphate + Dihydropteroate (R03067, EC 2.5.1.15). Catalysed by dihydropteroate synthase: folP.
  S-Adenosyl-L-methionine <=> S-Adenosylmethioninamine. S-Adenosyl-L-methionine + H+ <=> S-Adenosylmethioninamine + CO2 (R00178, EC 4.1.1.50). Catalysed by S-adenosylmethionine decarboxylase: speD (GL174_14620).
  5'-Methylthioadenosine <=> S-Methyl-5-thio-D-ribose 1-phosphate. 5'-Methylthioadenosine + Orthophosphate <=> Adenine + S-Methyl-5-thio-D-ribose 1-phosphate (R01402, EC 2.4.2.28). Catalysed by purine-nucleoside/S-methyl-5'-thioadenosine phosphorylase / adenosine deaminase: pgeF.
  Cobalt-sirohydrochlorin <=> Cobalt-factor III. Cobalt-sirohydrochlorin + S-Adenosyl-L-methionine <=> Cobalt-factor III + S-Adenosyl-L-homocysteine (R05808, EC 2.1.1.151). Catalysed by precorrin-2/cobalt-factor-2 C20-methyltransferase: cobI.
  Cobalt-factor III <=> Cobalt-precorrin 4. S-Adenosyl-L-methionine + Cobalt-factor III + Reduced acceptor <=> S-Adenosyl-L-homocysteine + Cobalt-precorrin 4 + Acceptor (R11580, EC 2.1.1.272). Catalysed by precorrin-3B C17-methyltransferase / cobalt-factor III methyltransferase: cobJ.
  Cobalt-precorrin 4 <=> Cobalt-precorrin 5A. Cobalt-precorrin 4 + S-Adenosyl-L-methionine <=> Cobalt-precorrin 5A + S-Adenosyl-L-homocysteine (R05810, EC 2.1.1.271). Catalysed by precorrin-4/cobalt-precorrin-4 C11-methyltransferase: cobM.
  Cobalt-dihydro-precorrin 6 <=> Cobalt-precorrin 7. Cobalt-dihydro-precorrin 6 + S-Adenosyl-L-methionine <=> Cobalt-precorrin 7 + S-Adenosyl-L-homocysteine + CO2 (R07774, EC 2.1.1.196). Catalysed by precorrin-6B C5,15-methyltransferase / cobalt-precorrin-6B C5,C15-methyltransferase: cbiE.
  Cobalt-precorrin 7 <=> Cobalt-precorrin 8. Cobalt-precorrin 7 + S-Adenosyl-L-methionine <=> Cobalt-precorrin 8 + S-Adenosyl-L-homocysteine (R07775, EC 2.1.1.289). Catalysed by precorrin-6B C5,15-methyltransferase / cobalt-precorrin-6B C5,C15-methyltransferase: cbiE.
  15-cis-Phytoene <=> all-trans-Phytofluene. 15-cis-Phytoene + Acceptor <=> all-trans-Phytofluene + Reduced acceptor (R09692, EC 1.3.99.28, 1.3.99.29, 1.3.99.31). Catalysed by phytoene desaturase: crtI (GL174_01870).
  all-trans-Phytofluene <=> all-trans-zeta-Carotene. all-trans-Phytofluene + Acceptor <=> all-trans-zeta-Carotene + Reduced acceptor (R04787, EC 1.3.99.28, 1.3.99.29, 1.3.99.31). Catalysed by phytoene desaturase: crtI.
  all-trans-zeta-Carotene <=> all-trans-Neurosporene. all-trans-zeta-Carotene + Reduced acceptor + Oxygen <=> all-trans-Neurosporene + 2 H2O + Acceptor (R04798, EC 1.3.99.26, 1.3.99.28, 1.3.99.31). Catalysed by phytoene desaturase: crtI.
  all-trans-Neurosporene <=> Lycopene. all-trans-Neurosporene + Reduced acceptor + Oxygen <=> Lycopene + Acceptor + 2 H2O (R04800, EC 1.3.99.26, 1.3.99.31). Catalysed by phytoene desaturase: crtI.
  alpha-D-Glucose <=> alpha-D-Glucose 6-phosphate. ATP + alpha-D-Glucose <=> ADP + alpha-D-Glucose 6-phosphate (R01786, EC 2.7.1.2). Catalysed by glucokinase: glk (GL174_06400).
  Delta1-Piperideine-2-carboxylate <=> L-Pipecolate. L-Pipecolate + NADP+ <=> Delta1-Piperideine-2-carboxylate + NADPH + H+ (R02203, EC 1.5.1.21). Catalysed by delta1-piperideine-2-carboxylate reductase: GL174_18145.
  beta-D-Glucose 6-phosphate <=> D-Glucono-1,5-lactone 6-phosphate. beta-D-Glucose 6-phosphate + NAD+ <=> D-Glucono-1,5-lactone 6-phosphate + NADH + H+ (R10907, EC 1.1.1.363). Catalysed by glucose-6-phosphate 1-dehydrogenase: zwf.
  Coproporphyrinogen III <=> Protoporphyrinogen IX. Coproporphyrinogen III + 2 S-Adenosyl-L-methionine <=> Protoporphyrinogen IX + 2 CO2 + 2 L-Methionine + 2 5'-Deoxyadenosine (R06895, EC 1.3.98.3). Catalysed by oxygen-independent coproporphyrinogen III oxidase: hemN (GL174_09495).
  D-Glycerate <=> 3-Phospho-D-glycerate. ATP + D-Glycerate <=> ADP + 3-Phospho-D-glycerate (R01514, EC 2.7.1.31). Catalysed by D-glycerate 3-kinase: GL174_17735.
  GTP <=> 2,5-Diamino-6-(5-phospho-D-ribosylamino)pyrimidin-4(3H)-one. GTP + 4 H2O <=> Formate + 2,5-Diamino-6-(5-phospho-D-ribosylamino)pyrimidin-4(3H)-one + 2 Orthophosphate (R00425, EC 3.5.4.25). Catalysed by GTP cyclohydrolase II: ribA (GL174_11885); 3,4-dihydroxy 2-butanone 4-phosphate synthase / GTP cyclohydrolase II: ribB (GL174_11240).
  2,5-Diamino-6-(5-phospho-D-ribosylamino)pyrimidin-4(3H)-one <=> 5-Amino-6-(5'-phosphoribosylamino)uracil. 2,5-Diamino-6-(5-phospho-D-ribosylamino)pyrimidin-4(3H)-one + H2O <=> 5-Amino-6-(5'-phosphoribosylamino)uracil + Ammonia (R03459, EC 3.5.4.26). Catalysed by diaminohydroxyphosphoribosylaminopyrimidine deaminase / 5-amino-6-(5-phosphoribosylamino)uracil reductase: ribD (GL174_11230).
  5-Amino-6-(5'-phosphoribosylamino)uracil <=> 5-Amino-6-(5'-phospho-D-ribitylamino)uracil. 5-Amino-6-(5'-phospho-D-ribitylamino)uracil + NADP+ <=> 5-Amino-6-(5'-phosphoribosylamino)uracil + NADPH + H+ (R03458, EC 1.1.1.193). Catalysed by diaminohydroxyphosphoribosylaminopyrimidine deaminase / 5-amino-6-(5-phosphoribosylamino)uracil reductase: ribD.
  D-Ribulose 5-phosphate <=> L-3,4-Dihydroxybutan-2-one 4-phosphate. D-Ribulose 5-phosphate <=> L-3,4-Dihydroxybutan-2-one 4-phosphate + Formate (R07281, EC 4.1.99.12). Catalysed by 3,4-dihydroxy 2-butanone 4-phosphate synthase / GTP cyclohydrolase II: ribB.
  1-Deoxy-D-xylulose 5-phosphate + Iminoglycine + Thiocarboxy-[sulfur-carrier protein] <=> 2-[(2R,5Z)-2-Carboxy-4-methylthiazol-5(2H)-ylidene]ethyl phosphate. 1-Deoxy-D-xylulose 5-phosphate + Iminoglycine + Thiocarboxy-[sulfur-carrier protein] <=> 2-[(2R,5Z)-2-Carboxy-4-methylthiazol-5(2H)-ylidene]ethyl phosphate + Sulfur-carrier protein + 2 H2O (R10247, EC 2.8.1.10). Catalysed by thiazole synthase: thiS (GL174_00170).
  2-Polyprenyl-6-hydroxyphenol <=> 2-Polyprenyl-6-methoxyphenol. 2-Polyprenyl-6-hydroxyphenol + S-Adenosyl-L-methionine <=> 2-Polyprenyl-6-methoxyphenol + S-Adenosyl-L-homocysteine (R08769, EC 2.1.1.222). Catalysed by 2-polyprenyl-6-hydroxyphenyl methylase / 3-demethylubiquinone-9 3-methyltransferase: ubiG (GL174_08185).
  3-Demethylubiquinol <=> Ubiquinol. S-Adenosyl-L-methionine + 3-Demethylubiquinol <=> S-Adenosyl-L-homocysteine + Ubiquinol (R12657, EC 2.1.1.64). Catalysed by 2-polyprenyl-6-hydroxyphenyl methylase / 3-demethylubiquinone-9 3-methyltransferase: ubiG.
  LL-2,6-Diaminoheptanedioate <=> meso-2,6-Diaminoheptanedioate (R02735, EC 5.1.1.7). Catalysed by diaminopimelate epimerase: GL174_00430.
  2,3,4,5-Tetrahydrodipicolinate <=> N-Succinyl-2-L-amino-6-oxoheptanedioate. Succinyl-CoA + 2,3,4,5-Tetrahydrodipicolinate + H2O <=> CoA + N-Succinyl-2-L-amino-6-oxoheptanedioate (R04365, EC 2.3.1.117). Catalysed by 2,3,4,5-tetrahydropyridine-2,6-dicarboxylate N-succinyltransferase: dapD (GL174_09370).
  N-Succinyl-LL-2,6-diaminoheptanedioate <=> LL-2,6-Diaminoheptanedioate. N-Succinyl-LL-2,6-diaminoheptanedioate + H2O <=> Succinate + LL-2,6-Diaminoheptanedioate (R02734, EC 3.5.1.18). Catalysed by succinyl-diaminopimelate desuccinylase: dapE (GL174_00070).
  L-Aspartate 4-semialdehyde <=> L-Homoserine. L-Homoserine + NAD+ <=> L-Aspartate 4-semialdehyde + NADH + H+ (R01773, EC 1.1.1.3). Catalysed by homoserine dehydrogenase: GL174_09865.
  L-Aspartate 4-semialdehyde <=> L-Homoserine. L-Homoserine + NADP+ <=> L-Aspartate 4-semialdehyde + NADPH + H+ (R01775, EC 1.1.1.3). Catalysed by homoserine dehydrogenase: GL174_09865.
  L-Homoserine <=> O-Phospho-L-homoserine. ATP + L-Homoserine <=> ADP + O-Phospho-L-homoserine (R01771, EC 2.7.1.39). Catalysed by homoserine kinase type II: thrB (GL174_02060).
  L-Cystathionine <=> L-Homocysteine. L-Cystathionine + H2O <=> L-Homocysteine + Ammonia + Pyruvate (R01286, EC 4.4.1.13). Catalysed by cysteine-S-conjugate beta-lyase: metC (GL174_13665).
  Cob(II)yrinate a,c diamide <=> Adenosyl cobyrinate a,c diamide. 2 ATP + 2 Cob(II)yrinate a,c diamide + [Reduced NADPH---hemoprotein reductase] <=> 2 Triphosphate + 2 Adenosyl cobyrinate a,c diamide + [Oxidized NADPH---hemoprotein reductase] (R12184, EC 2.5.1.17). Catalysed by cob(I)alamin adenosyltransferase: cobO (GL174_16035).
  Adenosyl cobinamide <=> Adenosyl cobinamide phosphate. Adenosyl cobinamide + ATP <=> Adenosyl cobinamide phosphate + ADP (R05221, EC 2.7.1.156). Catalysed by adenosylcobinamide kinase / adenosylcobinamide-phosphate guanylyltransferase: cobU (GL174_16075).
  Adenosyl cobinamide <=> Adenosyl cobinamide phosphate. Adenosyl cobinamide + GTP <=> Adenosyl cobinamide phosphate + GDP (R06558, EC 2.7.1.156). Catalysed by adenosylcobinamide kinase / adenosylcobinamide-phosphate guanylyltransferase: cobU.
  Adenosyl cobinamide phosphate <=> Adenosine-GDP-cobinamide. Adenosyl cobinamide phosphate + GTP <=> Adenosine-GDP-cobinamide + Diphosphate (R05222, EC 2.7.7.62). Catalysed by adenosylcobinamide kinase / adenosylcobinamide-phosphate guanylyltransferase: cobU.
  Dimethylbenzimidazole <=> N1-(5-Phospho-alpha-D-ribosyl)-5,6-dimethylbenzimidazole. Nicotinate D-ribonucleotide + Dimethylbenzimidazole <=> Nicotinate + N1-(5-Phospho-alpha-D-ribosyl)-5,6-dimethylbenzimidazole + H+ (R04148, EC 2.4.2.21). Catalysed by nicotinate-nucleotide--dimethylbenzimidazole phosphoribosyltransferase: cobT (GL174_16050).
  trans-Cinnamate <=> cis-3-(3-Carboxyethenyl)-3,5-cyclohexadiene-1,2-diol. trans-Cinnamate + Oxygen + NADH + H+ <=> cis-3-(3-Carboxyethenyl)-3,5-cyclohexadiene-1,2-diol + NAD+ (R06783, EC 1.14.12.19). Catalysed by 3-phenylpropionate/trans-cinnamate dioxygenase ferredoxin reductase component: GL174_21615.
  4-Methylbenzyl alcohol <=> p-Tolualdehyde. 4-Methylbenzyl alcohol + NAD+ <=> p-Tolualdehyde + NADH + H+ (R05282, EC 1.1.1.90). Catalysed by aryl-alcohol dehydrogenase: GL174_19415.
  2-Methylbenzyl alcohol <=> 2-Methylbenzaldehyde. 2-Methylbenzyl alcohol + NAD+ <=> 2-Methylbenzaldehyde + NADH + H+ (R05348, EC 1.1.1.90). Catalysed by aryl-alcohol dehydrogenase: GL174_19415.
  3-Methylbenzyl alcohol <=> 3-Methylbenzaldehyde. 3-Methylbenzyl alcohol + NAD+ <=> 3-Methylbenzaldehyde + NADH + H+ (R05347, EC 1.1.1.90). Catalysed by aryl-alcohol dehydrogenase: GL174_19415.
  (Z)-But-2-ene-1,2,3-tricarboxylate <=> (2S,3R)-3-Hydroxybutane-1,2,3-tricarboxylate. (2S,3R)-3-Hydroxybutane-1,2,3-tricarboxylate <=> (Z)-But-2-ene-1,2,3-tricarboxylate + H2O (R04425, EC 4.2.1.99). Catalysed by aconitate hydratase A / 2-methylisocitrate dehydratase: acnA.
  4-Methyl-2-oxopentanoate + Thiamin diphosphate <=> 3-Methyl-1-hydroxybutyl-ThPP + CO2 (R07601, EC 1.2.4.4). Catalysed by 2-oxoisovalerate dehydrogenase E1 component subunit beta: GL174_03990.
  3-Methyl-1-hydroxybutyl-ThPP + Enzyme N6-(lipoyl)lysine <=> [Dihydrolipoyllysine-residue (2-methylpropanoyl)transferase] S-(3-methylbutanoyl)dihydrolipoyllysine + Thiamin diphosphate (R07602, EC 1.2.4.4). Catalysed by 2-oxoisovalerate dehydrogenase E1 component subunit beta: GL174_03990.
  3-Methylbutanoyl-CoA <=> 3-Methylcrotonyl-CoA. 3-Methylbutanoyl-CoA + FAD <=> 3-Methylcrotonyl-CoA + FADH2 (R04095, EC 1.3.8.7). Catalysed by acyl-CoA dehydrogenase: GL174_15535.
  D-Mannose 6-phosphate <=> D-Mannose 1-phosphate (R01818, EC 5.4.2.8). Catalysed by phosphomannomutase: GL174_11930.
  2-C-Methyl-D-erythritol 2,4-cyclodiphosphate <=> 1-Hydroxy-2-methyl-2-butenyl 4-diphosphate. 2-C-Methyl-D-erythritol 2,4-cyclodiphosphate + 2 Reduced ferredoxin <=> 1-Hydroxy-2-methyl-2-butenyl 4-diphosphate + H2O + 2 Oxidized ferredoxin (R08689, EC 1.17.7.1). Catalysed by (E)-4-hydroxy-3-methylbut-2-enyl-diphosphate synthase: ispG (GL174_11920).
  2-C-Methyl-D-erythritol 2,4-cyclodiphosphate <=> 1-Hydroxy-2-methyl-2-butenyl 4-diphosphate. 1-Hydroxy-2-methyl-2-butenyl 4-diphosphate + H2O + Oxidized flavodoxin <=> 2-C-Methyl-D-erythritol 2,4-cyclodiphosphate + Reduced flavodoxin (R10859, EC 1.17.7.3). Catalysed by (E)-4-hydroxy-3-methylbut-2-enyl-diphosphate synthase: ispG.
  1-Hydroxy-2-methyl-2-butenyl 4-diphosphate <=> Isopentenyl diphosphate. 1-Hydroxy-2-methyl-2-butenyl 4-diphosphate + 2 Reduced ferredoxin + 2 H+ <=> Isopentenyl diphosphate + 2 Oxidized ferredoxin + H2O (R05884, EC 1.17.7.4). Catalysed by 4-hydroxy-3-methylbut-2-en-1-yl diphosphate reductase: ispH (GL174_02065).
  cis-2,3-Dihydro-2,3-dihydroxybiphenyl <=> Biphenyl-2,3-diol. cis-2,3-Dihydro-2,3-dihydroxybiphenyl + NAD+ <=> Biphenyl-2,3-diol + NADH + H+ (R05239, EC 1.3.1.56). Catalysed by cis-2,3-dihydrobiphenyl-2,3-diol dehydrogenase: hcaB (GL174_19460).
  cis-2,3-Dihydro-2,3-dihydroxy-4'-chlorobiphenyl <=> 2,3-Dihydroxy-4'-chlorobiphenyl. cis-2,3-Dihydro-2,3-dihydroxy-4'-chlorobiphenyl + NAD+ <=> 2,3-Dihydroxy-4'-chlorobiphenyl + NADH + H+ (R05241, EC 1.3.1.56). Catalysed by cis-2,3-dihydrobiphenyl-2,3-diol dehydrogenase: hcaB.
  Benzoate <=> (1R,6S)-1,6-Dihydroxycyclohexa-2,4-diene-1-carboxylate. Benzoate + NADH + H+ + Oxygen <=> (1R,6S)-1,6-Dihydroxycyclohexa-2,4-diene-1-carboxylate + NAD+ (R05621, EC 1.14.12.10). Catalysed by benzoate/toluate 1,2-dioxygenase subunit beta: benB (GL174_03560).
  Toluate <=> cis-1,2-Dihydroxy-4-methylcyclohexa-3,5-diene-1-carboxylate. Toluate + Oxygen + NADH + H+ <=> cis-1,2-Dihydroxy-4-methylcyclohexa-3,5-diene-1-carboxylate + NAD+ (R05290, EC 1.14.12.-). Catalysed by benzoate/toluate 1,2-dioxygenase subunit beta: benB.
  o-Toluate <=> 1,2-Dihydroxy-6-methylcyclohexa-3,5-dienecarboxylate. o-Toluate + Oxygen + NADH + H+ <=> 1,2-Dihydroxy-6-methylcyclohexa-3,5-dienecarboxylate + NAD+ (R05428, EC 1.14.12.-). Catalysed by benzoate/toluate 1,2-dioxygenase subunit beta: benB.
  m-Methylbenzoate <=> 1,6-Dihydroxy-5-methylcyclohexa-2,4-dienecarboxylate. m-Methylbenzoate + NADH + Oxygen + H+ <=> 1,6-Dihydroxy-5-methylcyclohexa-2,4-dienecarboxylate + NAD+ (R05665, EC 1.14.12.-). Catalysed by benzoate/toluate 1,2-dioxygenase subunit beta: benB.
  N-Acetyl-L-glutamate <=> N-Acetyl-L-glutamate 5-phosphate. ATP + N-Acetyl-L-glutamate <=> ADP + N-Acetyl-L-glutamate 5-phosphate (R02649, EC 2.7.2.8). Catalysed by acetylglutamate kinase: argB (GL174_08695).
  N-Acetyl-L-glutamate 5-phosphate <=> N-Acetyl-L-glutamate 5-semialdehyde. N-Acetyl-L-glutamate 5-semialdehyde + Orthophosphate + NADP+ <=> N-Acetyl-L-glutamate 5-phosphate + NADPH + H+ (R03443, EC 1.2.1.38). Catalysed by N-acetyl-gamma-glutamyl-phosphate reductase: argC (GL174_03285).
  Anthraniloyl-CoA <=> 2-Methylquinolin-4-ol. Anthraniloyl-CoA + 2 Malonyl-CoA <=> 2-Methylquinolin-4-ol + 3 CO2 + 3 CoA (R12049, EC 2.3.1.-). Catalysed by acyl carrier protein: GL174_02290.
  3-Methyl-2-oxobutanoic acid <=> 2-Dehydropantoate. 5,10-Methylenetetrahydrofolate + 3-Methyl-2-oxobutanoic acid + H2O <=> Tetrahydrofolate + 2-Dehydropantoate (R01226, EC 2.1.2.11). Catalysed by 3-methyl-2-oxobutanoate hydroxymethyltransferase: panB (GL174_07905).
  Pantetheine 4'-phosphate <=> Dephospho-CoA. ATP + Pantetheine 4'-phosphate <=> Diphosphate + Dephospho-CoA (R03035, EC 2.7.7.3). Catalysed by pantetheine-phosphate adenylyltransferase: coaD (GL174_07130).
  Nitric oxide <=> Nitrous oxide. 2 Nitric oxide + 2 Ferrocytochrome c + 2 H+ <=> Nitrous oxide + 2 Ferricytochrome c + H2O (R00294, EC 1.7.2.5). Catalysed by nitric oxide reductase subunit B: GL174_21085.
  Shikimate 3-phosphate <=> 5-O-(1-Carboxyvinyl)-3-phosphoshikimate. Phosphoenolpyruvate + Shikimate 3-phosphate <=> Orthophosphate + 5-O-(1-Carboxyvinyl)-3-phosphoshikimate (R03460, EC 2.5.1.19). Catalysed by 3-phosphoshikimate 1-carboxyvinyltransferase: aroA (GL174_17110).
  5-O-(1-Carboxyvinyl)-3-phosphoshikimate <=> Chorismate. 5-O-(1-Carboxyvinyl)-3-phosphoshikimate <=> Chorismate + Orthophosphate (R01714, EC 4.2.3.5). Catalysed by chorismate synthase: aroC (GL174_09270).
  Acetate <=> Acetyl-CoA. ATP + Acetate + CoA <=> AMP + Diphosphate + Acetyl-CoA (R00235, EC 6.2.1.1). Catalysed by acetyl-CoA synthetase: acs (GL174_13030).
  O-Phospho-4-hydroxy-L-threonine <=> 2-Amino-3-oxo-4-phosphonooxybutyrate. O-Phospho-4-hydroxy-L-threonine + NAD+ <=> 2-Amino-3-oxo-4-phosphonooxybutyrate + NADH + H+ (R05681, EC 1.1.1.262). Catalysed by 4-hydroxythreonine-4-phosphate dehydrogenase: pdxA (GL174_08055).
  2-Amino-3-oxo-4-phosphonooxybutyrate <=> 3-Amino-2-oxopropyl phosphate. 2-Amino-3-oxo-4-phosphonooxybutyrate <=> 3-Amino-2-oxopropyl phosphate + CO2 (R07406, EC 1.1.1.262). Catalysed by 4-hydroxythreonine-4-phosphate dehydrogenase: pdxA.
  Pyridoxine phosphate <=> Pyridoxal phosphate. Pyridoxine phosphate + Oxygen <=> Hydrogen peroxide + Pyridoxal phosphate (R00278, EC 1.4.3.5). Catalysed by pyridoxamine 5'-phosphate oxidase: pdxH (GL174_09300).
  2-trans,6-trans-Farnesal <=> Farnesoic acid. 2-trans,6-trans-Farnesal + NAD+ + H2O <=> Farnesoic acid + NADH + H+ (R08146, EC 1.2.1.3). Catalysed by aldehyde dehydrogenase (NAD+): GL174_18265.
  Orotidine 5'-phosphate <=> UMP. Orotidine 5'-phosphate <=> UMP + CO2 (R00965, EC 4.1.1.23). Catalysed by orotidine-5'-phosphate decarboxylase: pyrF (GL174_03410).
  L-Histidine <=> Urocanate. L-Histidine <=> Urocanate + Ammonia (R01168, EC 4.3.1.3). Catalysed by histidine ammonia-lyase: hutH (GL174_02775).
  N-Formyl-L-glutamate <=> L-Glutamate. N-Formyl-L-glutamate + H2O <=> Formate + L-Glutamate (R00525, EC 3.5.1.68). Catalysed by N-formylglutamate deformylase: hutG (GL174_02770).
  5-Hydroxyisourate <=> 5-Hydroxy-2-oxo-4-ureido-2,5-dihydro-1H-imidazole-5-carboxylate. 5-Hydroxyisourate + H2O <=> 5-Hydroxy-2-oxo-4-ureido-2,5-dihydro-1H-imidazole-5-carboxylate (R06601, EC 3.5.2.17). Catalysed by 5-hydroxyisourate hydrolase: uraH (GL174_09560).
  5-Hydroxy-2-oxo-4-ureido-2,5-dihydro-1H-imidazole-5-carboxylate <=> (S)-Allantoin. 5-Hydroxy-2-oxo-4-ureido-2,5-dihydro-1H-imidazole-5-carboxylate <=> (S)-Allantoin + CO2 (R06604, EC 4.1.1.97). Catalysed by 2-oxo-4-hydroxy-4-carboxy-5-ureidoimidazoline decarboxylase: uraD (GL174_09550).
  (S)-Allantoin <=> Allantoate. (S)-Allantoin + H2O <=> Allantoate (R02425, EC 3.5.2.5). Catalysed by allantoinase: puuE (GL174_09540).
  (2R)-3-Sulfolactate <=> 3-Sulfopyruvate. (2R)-3-Sulfolactate + NAD+ <=> 3-Sulfopyruvate + NADH + H+ (R07136, EC 1.1.1.37). Catalysed by malate dehydrogenase: mdh.
  3-Oxopropanoate <=> Acetyl-CoA. 3-Oxopropanoate + CoA + NAD+ <=> Acetyl-CoA + CO2 + NADH + H+ (R00705, EC 1.2.1.18, 1.2.1.27). Catalysed by malonate-semialdehyde dehydrogenase (acetylating) / methylmalonate-semialdehyde dehydrogenase: mmsA (GL174_18690).
